Lightreactions in an organism or community that the file does not name (part 15 of 52)
Subsystem of Model Exported from COBRA Toolbox (emilpaulitz/PCM), a genome-scale metabolic model of an organism or community that the file does not name. It holds 1629 reactions and 110 genes.

725. photosystem II (PSII_h_EXP_171), EC 1.10.3.9
   2 H2O, water [chloroplast] + 4 H+, proton [chloroplast] + 4 Photon [chloroplast] + 2 Plastoquinone-9 [chloroplast] + 0.0101535 prot_G00236 [chloroplast] + 0.00851752 prot_G00247 [chloroplast] + 0.0043989 prot_G00294 [chloroplast] + 0.00585607 prot_G00357 [chloroplast] + 0.00411388 prot_G00602 [chloroplast] + 0.00354605 prot_G00645 [chloroplast] + 0.00334461 prot_G00899 [chloroplast] + 0.00721216 prot_G00996 [chloroplast] + 0.0106338 prot_G01424 [chloroplast] + 0.0266649 prot_G01579 [chloroplast] + 0.0033811 prot_G01591 [chloroplast] + 0.0170967 prot_G01637 [chloroplast] + 0.0118793 prot_G01662 [chloroplast] + 0.0144323 prot_P56761 [chloroplast] + 0.00342562 prot_P56779 [chloroplast] + 0.00150243 prot_P56781 [chloroplast] + 0.0025454 prot_P56782 [chloroplast] + 0.00239724 prot_P56790 [chloroplast] + 0.00163125 prot_P60129 [chloroplast] + 0.00139477 prot_P61839 [chloroplast] + 0.00161446 prot_P62095 [chloroplast] + 0.00152104 prot_P62100 [chloroplast] + 0.00138054 prot_P62109 [chloroplast] + 0.00172321 prot_P62113 [chloroplast] → O2, oxygen [chloroplast] + 4 H+, proton [thylakoidLumen] + 2 Plastoquinol-9 [chloroplast]
   Genes: ATSah_0_CG10150 and ATSah_0_CG10480 and ATSah_0_CG10980 and ATSah_0_CG10990 and ATSah_0_1G15510 and ATSah_0_1G42560 and ATSah_0_1G60130 and ATSah_0_1G70900 and ATSah_0_2G15380 and ATSah_0_2G30860 and ATSah_0_3G30240 and ATSah_0_4G29200 and ATSah_0_5G64760 and AtCg00070 and AtCg00080 and AtCg00220 and AtCg00270 and AtCg00300 and AtCg00550 and AtCg00560 and AtCg00570 and AtCg00580 and AtCg00690 and AtCg00700

726. photosystem II (PSII_h_EXP_172), EC 1.10.3.9
   2 H2O, water [chloroplast] + 4 H+, proton [chloroplast] + 4 Photon [chloroplast] + 2 Plastoquinone-9 [chloroplast] + 0.0101535 prot_G00236 [chloroplast] + 0.00851752 prot_G00247 [chloroplast] + 0.0043989 prot_G00294 [chloroplast] + 0.00585607 prot_G00357 [chloroplast] + 0.00411388 prot_G00602 [chloroplast] + 0.00354605 prot_G00645 [chloroplast] + 0.00334461 prot_G00899 [chloroplast] + 0.00721216 prot_G00996 [chloroplast] + 0.0106338 prot_G01424 [chloroplast] + 0.0266649 prot_G01579 [chloroplast] + 0.0033811 prot_G01591 [chloroplast] + 0.0170967 prot_G01606 [chloroplast] + 0.0118793 prot_G01704 [chloroplast] + 0.0144323 prot_P56761 [chloroplast] + 0.00342562 prot_P56779 [chloroplast] + 0.00150243 prot_P56781 [chloroplast] + 0.0025454 prot_P56782 [chloroplast] + 0.00239724 prot_P56790 [chloroplast] + 0.00163125 prot_P60129 [chloroplast] + 0.00139477 prot_P61839 [chloroplast] + 0.00161446 prot_P62095 [chloroplast] + 0.00152104 prot_P62100 [chloroplast] + 0.00138054 prot_P62109 [chloroplast] + 0.00172321 prot_P62113 [chloroplast] → O2, oxygen [chloroplast] + 4 H+, proton [thylakoidLumen] + 2 Plastoquinol-9 [chloroplast]
   Genes: ATSah_0_CG10040 and ATSah_0_CG10480 and ATSah_0_CG10990 and ATSah_0_CG11090 and ATSah_0_1G15510 and ATSah_0_1G42560 and ATSah_0_1G60130 and ATSah_0_1G70900 and ATSah_0_2G15380 and ATSah_0_2G30860 and ATSah_0_3G30240 and ATSah_0_4G29200 and ATSah_0_5G64760 and AtCg00070 and AtCg00080 and AtCg00220 and AtCg00270 and AtCg00300 and AtCg00550 and AtCg00560 and AtCg00570 and AtCg00580 and AtCg00690 and AtCg00700

727. photosystem II (PSII_h_EXP_173), EC 1.10.3.9
   2 H2O, water [chloroplast] + 4 H+, proton [chloroplast] + 4 Photon [chloroplast] + 2 Plastoquinone-9 [chloroplast] + 0.0101535 prot_G00236 [chloroplast] + 0.00851752 prot_G00247 [chloroplast] + 0.0043989 prot_G00294 [chloroplast] + 0.00585607 prot_G00357 [chloroplast] + 0.00411388 prot_G00602 [chloroplast] + 0.00354605 prot_G00645 [chloroplast] + 0.00334461 prot_G00899 [chloroplast] + 0.00721216 prot_G00996 [chloroplast] + 0.0106338 prot_G01424 [chloroplast] + 0.0266649 prot_G01579 [chloroplast] + 0.0170967 prot_G01637 [chloroplast] + 0.0033811 prot_G01673 [chloroplast] + 0.0118793 prot_G01704 [chloroplast] + 0.0144323 prot_P56761 [chloroplast] + 0.00342562 prot_P56779 [chloroplast] + 0.00150243 prot_P56781 [chloroplast] + 0.0025454 prot_P56782 [chloroplast] + 0.00239724 prot_P56790 [chloroplast] + 0.00163125 prot_P60129 [chloroplast] + 0.00139477 prot_P61839 [chloroplast] + 0.00161446 prot_P62095 [chloroplast] + 0.00152104 prot_P62100 [chloroplast] + 0.00138054 prot_P62109 [chloroplast] + 0.00172321 prot_P62113 [chloroplast] → O2, oxygen [chloroplast] + 4 H+, proton [thylakoidLumen] + 2 Plastoquinol-9 [chloroplast]
   Genes: ATSah_0_CG10040 and ATSah_0_CG10480 and ATSah_0_CG10980 and ATSah_0_CG11100 and ATSah_0_1G15510 and ATSah_0_1G42560 and ATSah_0_1G60130 and ATSah_0_1G70900 and ATSah_0_2G15380 and ATSah_0_2G30860 and ATSah_0_3G30240 and ATSah_0_4G29200 and ATSah_0_5G64760 and AtCg00070 and AtCg00080 and AtCg00220 and AtCg00270 and AtCg00300 and AtCg00550 and AtCg00560 and AtCg00570 and AtCg00580 and AtCg00690 and AtCg00700

728. photosystem II (PSII_h_EXP_174), EC 1.10.3.9
   2 H2O, water [chloroplast] + 4 H+, proton [chloroplast] + 4 Photon [chloroplast] + 2 Plastoquinone-9 [chloroplast] + 0.0101535 prot_G00236 [chloroplast] + 0.00851752 prot_G00247 [chloroplast] + 0.0043989 prot_G00294 [chloroplast] + 0.00585607 prot_G00357 [chloroplast] + 0.00411388 prot_G00602 [chloroplast] + 0.00354605 prot_G00645 [chloroplast] + 0.00334461 prot_G00899 [chloroplast] + 0.00721216 prot_G00996 [chloroplast] + 0.0106338 prot_G01424 [chloroplast] + 0.0266649 prot_G01579 [chloroplast] + 0.0115563 prot_G01681 [chloroplast] + 0.0033811 prot_G01701 [chloroplast] + 0.0170967 prot_G01712 [chloroplast] + 0.0144323 prot_P56761 [chloroplast] + 0.00342562 prot_P56779 [chloroplast] + 0.00150243 prot_P56781 [chloroplast] + 0.0025454 prot_P56782 [chloroplast] + 0.00239724 prot_P56790 [chloroplast] + 0.00163125 prot_P60129 [chloroplast] + 0.00139477 prot_P61839 [chloroplast] + 0.00161446 prot_P62095 [chloroplast] + 0.00152104 prot_P62100 [chloroplast] + 0.00138054 prot_P62109 [chloroplast] + 0.00172321 prot_P62113 [chloroplast] → O2, oxygen [chloroplast] + 4 H+, proton [thylakoidLumen] + 2 Plastoquinol-9 [chloroplast]
   Genes: ATSah_0_CG10340 and ATSah_0_CG10480 and ATSah_0_CG10880 and ATSah_0_CG10890 and ATSah_0_1G15510 and ATSah_0_1G42560 and ATSah_0_1G60130 and ATSah_0_1G70900 and ATSah_0_2G15380 and ATSah_0_2G30860 and ATSah_0_3G30240 and ATSah_0_4G29200 and ATSah_0_5G64760 and AtCg00070 and AtCg00080 and AtCg00220 and AtCg00270 and AtCg00300 and AtCg00550 and AtCg00560 and AtCg00570 and AtCg00580 and AtCg00690 and AtCg00700

729. photosystem II (PSII_h_EXP_175), EC 1.10.3.9
   2 H2O, water [chloroplast] + 4 H+, proton [chloroplast] + 4 Photon [chloroplast] + 2 Plastoquinone-9 [chloroplast] + 0.0101535 prot_G00236 [chloroplast] + 0.00851752 prot_G00247 [chloroplast] + 0.0043989 prot_G00294 [chloroplast] + 0.00585607 prot_G00357 [chloroplast] + 0.00411388 prot_G00602 [chloroplast] + 0.00354605 prot_G00645 [chloroplast] + 0.00334461 prot_G00899 [chloroplast] + 0.00721216 prot_G00996 [chloroplast] + 0.0106338 prot_G01424 [chloroplast] + 0.0118793 prot_G01662 [chloroplast] + 0.0033811 prot_G01701 [chloroplast] + 0.0170967 prot_G01712 [chloroplast] + 0.0266649 prot_G01737 [chloroplast] + 0.0144323 prot_P56761 [chloroplast] + 0.00342562 prot_P56779 [chloroplast] + 0.00150243 prot_P56781 [chloroplast] + 0.0025454 prot_P56782 [chloroplast] + 0.00239724 prot_P56790 [chloroplast] + 0.00163125 prot_P60129 [chloroplast] + 0.00139477 prot_P61839 [chloroplast] + 0.00161446 prot_P62095 [chloroplast] + 0.00152104 prot_P62100 [chloroplast] + 0.00138054 prot_P62109 [chloroplast] + 0.00172321 prot_P62113 [chloroplast] → O2, oxygen [chloroplast] + 4 H+, proton [thylakoidLumen] + 2 Plastoquinol-9 [chloroplast]
   Genes: ATSah_0_CG10150 and ATSah_0_CG10660 and ATSah_0_CG10880 and ATSah_0_CG10890 and ATSah_0_1G15510 and ATSah_0_1G42560 and ATSah_0_1G60130 and ATSah_0_1G70900 and ATSah_0_2G15380 and ATSah_0_2G30860 and ATSah_0_3G30240 and ATSah_0_4G29200 and ATSah_0_5G64760 and AtCg00070 and AtCg00080 and AtCg00220 and AtCg00270 and AtCg00300 and AtCg00550 and AtCg00560 and AtCg00570 and AtCg00580 and AtCg00690 and AtCg00700

730. photosystem II (PSII_h_EXP_176), EC 1.10.3.9
   2 H2O, water [chloroplast] + 4 H+, proton [chloroplast] + 4 Photon [chloroplast] + 2 Plastoquinone-9 [chloroplast] + 0.0101535 prot_G00236 [chloroplast] + 0.00851752 prot_G00247 [chloroplast] + 0.0043989 prot_G00294 [chloroplast] + 0.00585607 prot_G00357 [chloroplast] + 0.00411388 prot_G00602 [chloroplast] + 0.00354605 prot_G00645 [chloroplast] + 0.00334461 prot_G00899 [chloroplast] + 0.00721216 prot_G00996 [chloroplast] + 0.0106338 prot_G01424 [chloroplast] + 0.0266649 prot_G01623 [chloroplast] + 0.0170967 prot_G01637 [chloroplast] + 0.0118793 prot_G01662 [chloroplast] + 0.0033811 prot_G01701 [chloroplast] + 0.0144323 prot_P56761 [chloroplast] + 0.00342562 prot_P56779 [chloroplast] + 0.00150243 prot_P56781 [chloroplast] + 0.0025454 prot_P56782 [chloroplast] + 0.00239724 prot_P56790 [chloroplast] + 0.00163125 prot_P60129 [chloroplast] + 0.00139477 prot_P61839 [chloroplast] + 0.00161446 prot_P62095 [chloroplast] + 0.00152104 prot_P62100 [chloroplast] + 0.00138054 prot_P62109 [chloroplast] + 0.00172321 prot_P62113 [chloroplast] → O2, oxygen [chloroplast] + 4 H+, proton [thylakoidLumen] + 2 Plastoquinol-9 [chloroplast]
   Genes: ATSah_0_CG10150 and ATSah_0_CG10560 and ATSah_0_CG10890 and ATSah_0_CG10980 and ATSah_0_1G15510 and ATSah_0_1G42560 and ATSah_0_1G60130 and ATSah_0_1G70900 and ATSah_0_2G15380 and ATSah_0_2G30860 and ATSah_0_3G30240 and ATSah_0_4G29200 and ATSah_0_5G64760 and AtCg00070 and AtCg00080 and AtCg00220 and AtCg00270 and AtCg00300 and AtCg00550 and AtCg00560 and AtCg00570 and AtCg00580 and AtCg00690 and AtCg00700

731. photosystem II (PSII_h_EXP_177), EC 1.10.3.9
   2 H2O, water [chloroplast] + 4 H+, proton [chloroplast] + 4 Photon [chloroplast] + 2 Plastoquinone-9 [chloroplast] + 0.0101535 prot_G00236 [chloroplast] + 0.00851752 prot_G00247 [chloroplast] + 0.0043989 prot_G00294 [chloroplast] + 0.00585607 prot_G00357 [chloroplast] + 0.00411388 prot_G00602 [chloroplast] + 0.00354605 prot_G00645 [chloroplast] + 0.00334461 prot_G00899 [chloroplast] + 0.00721216 prot_G00996 [chloroplast] + 0.0106338 prot_G01424 [chloroplast] + 0.0033811 prot_G01591 [chloroplast] + 0.0266649 prot_G01623 [chloroplast] + 0.0118793 prot_G01662 [chloroplast] + 0.0170967 prot_G01712 [chloroplast] + 0.0144323 prot_P56761 [chloroplast] + 0.00342562 prot_P56779 [chloroplast] + 0.00150243 prot_P56781 [chloroplast] + 0.0025454 prot_P56782 [chloroplast] + 0.00239724 prot_P56790 [chloroplast] + 0.00163125 prot_P60129 [chloroplast] + 0.00139477 prot_P61839 [chloroplast] + 0.00161446 prot_P62095 [chloroplast] + 0.00152104 prot_P62100 [chloroplast] + 0.00138054 prot_P62109 [chloroplast] + 0.00172321 prot_P62113 [chloroplast] → O2, oxygen [chloroplast] + 4 H+, proton [thylakoidLumen] + 2 Plastoquinol-9 [chloroplast]
   Genes: ATSah_0_CG10150 and ATSah_0_CG10560 and ATSah_0_CG10880 and ATSah_0_CG10990 and ATSah_0_1G15510 and ATSah_0_1G42560 and ATSah_0_1G60130 and ATSah_0_1G70900 and ATSah_0_2G15380 and ATSah_0_2G30860 and ATSah_0_3G30240 and ATSah_0_4G29200 and ATSah_0_5G64760 and AtCg00070 and AtCg00080 and AtCg00220 and AtCg00270 and AtCg00300 and AtCg00550 and AtCg00560 and AtCg00570 and AtCg00580 and AtCg00690 and AtCg00700

732. photosystem II (PSII_h_EXP_178), EC 1.10.3.9
   2 H2O, water [chloroplast] + 4 H+, proton [chloroplast] + 4 Photon [chloroplast] + 2 Plastoquinone-9 [chloroplast] + 0.0101535 prot_G00236 [chloroplast] + 0.00851752 prot_G00247 [chloroplast] + 0.0043989 prot_G00294 [chloroplast] + 0.00585607 prot_G00357 [chloroplast] + 0.00411388 prot_G00602 [chloroplast] + 0.00354605 prot_G00645 [chloroplast] + 0.00334461 prot_G00899 [chloroplast] + 0.00721216 prot_G00996 [chloroplast] + 0.0106338 prot_G01424 [chloroplast] + 0.0170967 prot_G01606 [chloroplast] + 0.0266649 prot_G01623 [chloroplast] + 0.0033811 prot_G01701 [chloroplast] + 0.0118793 prot_G01704 [chloroplast] + 0.0144323 prot_P56761 [chloroplast] + 0.00342562 prot_P56779 [chloroplast] + 0.00150243 prot_P56781 [chloroplast] + 0.0025454 prot_P56782 [chloroplast] + 0.00239724 prot_P56790 [chloroplast] + 0.00163125 prot_P60129 [chloroplast] + 0.00139477 prot_P61839 [chloroplast] + 0.00161446 prot_P62095 [chloroplast] + 0.00152104 prot_P62100 [chloroplast] + 0.00138054 prot_P62109 [chloroplast] + 0.00172321 prot_P62113 [chloroplast] → O2, oxygen [chloroplast] + 4 H+, proton [thylakoidLumen] + 2 Plastoquinol-9 [chloroplast]
   Genes: ATSah_0_CG10040 and ATSah_0_CG10560 and ATSah_0_CG10890 and ATSah_0_CG11090 and ATSah_0_1G15510 and ATSah_0_1G42560 and ATSah_0_1G60130 and ATSah_0_1G70900 and ATSah_0_2G15380 and ATSah_0_2G30860 and ATSah_0_3G30240 and ATSah_0_4G29200 and ATSah_0_5G64760 and AtCg00070 and AtCg00080 and AtCg00220 and AtCg00270 and AtCg00300 and AtCg00550 and AtCg00560 and AtCg00570 and AtCg00580 and AtCg00690 and AtCg00700

733. photosystem II (PSII_h_EXP_179), EC 1.10.3.9
   2 H2O, water [chloroplast] + 4 H+, proton [chloroplast] + 4 Photon [chloroplast] + 2 Plastoquinone-9 [chloroplast] + 0.0101535 prot_G00236 [chloroplast] + 0.00851752 prot_G00247 [chloroplast] + 0.0043989 prot_G00294 [chloroplast] + 0.00585607 prot_G00357 [chloroplast] + 0.00411388 prot_G00602 [chloroplast] + 0.00354605 prot_G00645 [chloroplast] + 0.00334461 prot_G00899 [chloroplast] + 0.00721216 prot_G00996 [chloroplast] + 0.0106338 prot_G01424 [chloroplast] + 0.0266649 prot_G01623 [chloroplast] + 0.0033811 prot_G01673 [chloroplast] + 0.0118793 prot_G01704 [chloroplast] + 0.0170967 prot_G01712 [chloroplast] + 0.0144323 prot_P56761 [chloroplast] + 0.00342562 prot_P56779 [chloroplast] + 0.00150243 prot_P56781 [chloroplast] + 0.0025454 prot_P56782 [chloroplast] + 0.00239724 prot_P56790 [chloroplast] + 0.00163125 prot_P60129 [chloroplast] + 0.00139477 prot_P61839 [chloroplast] + 0.00161446 prot_P62095 [chloroplast] + 0.00152104 prot_P62100 [chloroplast] + 0.00138054 prot_P62109 [chloroplast] + 0.00172321 prot_P62113 [chloroplast] → O2, oxygen [chloroplast] + 4 H+, proton [thylakoidLumen] + 2 Plastoquinol-9 [chloroplast]
   Genes: ATSah_0_CG10040 and ATSah_0_CG10560 and ATSah_0_CG10880 and ATSah_0_CG11100 and ATSah_0_1G15510 and ATSah_0_1G42560 and ATSah_0_1G60130 and ATSah_0_1G70900 and ATSah_0_2G15380 and ATSah_0_2G30860 and ATSah_0_3G30240 and ATSah_0_4G29200 and ATSah_0_5G64760 and AtCg00070 and AtCg00080 and AtCg00220 and AtCg00270 and AtCg00300 and AtCg00550 and AtCg00560 and AtCg00570 and AtCg00580 and AtCg00690 and AtCg00700

734. photosystem II (PSII_h_EXP_18), EC 1.10.3.9
   2 H2O, water [chloroplast] + 4 H+, proton [chloroplast] + 4 Photon [chloroplast] + 2 Plastoquinone-9 [chloroplast] + 0.0101535 prot_G00236 [chloroplast] + 0.00851752 prot_G00247 [chloroplast] + 0.0043989 prot_G00294 [chloroplast] + 0.00585607 prot_G00357 [chloroplast] + 0.00411388 prot_G00602 [chloroplast] + 0.00354605 prot_G00645 [chloroplast] + 0.00334461 prot_G00899 [chloroplast] + 0.00721216 prot_G00996 [chloroplast] + 0.0106338 prot_G01424 [chloroplast] + 0.0266649 prot_G01579 [chloroplast] + 0.0033811 prot_G01591 [chloroplast] + 0.0170967 prot_G01606 [chloroplast] + 0.0118793 prot_G01719 [chloroplast] + 0.0144323 prot_P56761 [chloroplast] + 0.00342562 prot_P56779 [chloroplast] + 0.00150243 prot_P56781 [chloroplast] + 0.0025454 prot_P56782 [chloroplast] + 0.00239724 prot_P56790 [chloroplast] + 0.00163125 prot_P60129 [chloroplast] + 0.00139477 prot_P61839 [chloroplast] + 0.00161446 prot_P62095 [chloroplast] + 0.00152104 prot_P62100 [chloroplast] + 0.00138054 prot_P62109 [chloroplast] + 0.00172321 prot_P62113 [chloroplast] → O2, oxygen [chloroplast] + 4 H+, proton [thylakoidLumen] + 2 Plastoquinol-9 [chloroplast]
   Genes: ATSah_0_CG10480 and ATSah_0_CG10990 and ATSah_0_CG11090 and ATSah_0_CG11620 and ATSah_0_1G15510 and ATSah_0_1G42560 and ATSah_0_1G60130 and ATSah_0_1G70900 and ATSah_0_2G15380 and ATSah_0_2G30860 and ATSah_0_3G30240 and ATSah_0_4G29200 and ATSah_0_5G64760 and AtCg00070 and AtCg00080 and AtCg00220 and AtCg00270 and AtCg00300 and AtCg00550 and AtCg00560 and AtCg00570 and AtCg00580 and AtCg00690 and AtCg00700

735. photosystem II (PSII_h_EXP_180), EC 1.10.3.9
   2 H2O, water [chloroplast] + 4 H+, proton [chloroplast] + 4 Photon [chloroplast] + 2 Plastoquinone-9 [chloroplast] + 0.0101535 prot_G00236 [chloroplast] + 0.00851752 prot_G00247 [chloroplast] + 0.0043989 prot_G00294 [chloroplast] + 0.00585607 prot_G00357 [chloroplast] + 0.00411388 prot_G00602 [chloroplast] + 0.00354605 prot_G00645 [chloroplast] + 0.00334461 prot_G00899 [chloroplast] + 0.00721216 prot_G00996 [chloroplast] + 0.0106338 prot_G01424 [chloroplast] + 0.0170967 prot_G01637 [chloroplast] + 0.0033811 prot_G01701 [chloroplast] + 0.0118793 prot_G01704 [chloroplast] + 0.0266649 prot_G01737 [chloroplast] + 0.0144323 prot_P56761 [chloroplast] + 0.00342562 prot_P56779 [chloroplast] + 0.00150243 prot_P56781 [chloroplast] + 0.0025454 prot_P56782 [chloroplast] + 0.00239724 prot_P56790 [chloroplast] + 0.00163125 prot_P60129 [chloroplast] + 0.00139477 prot_P61839 [chloroplast] + 0.00161446 prot_P62095 [chloroplast] + 0.00152104 prot_P62100 [chloroplast] + 0.00138054 prot_P62109 [chloroplast] + 0.00172321 prot_P62113 [chloroplast] → O2, oxygen [chloroplast] + 4 H+, proton [thylakoidLumen] + 2 Plastoquinol-9 [chloroplast]
   Genes: ATSah_0_CG10040 and ATSah_0_CG10660 and ATSah_0_CG10890 and ATSah_0_CG10980 and ATSah_0_1G15510 and ATSah_0_1G42560 and ATSah_0_1G60130 and ATSah_0_1G70900 and ATSah_0_2G15380 and ATSah_0_2G30860 and ATSah_0_3G30240 and ATSah_0_4G29200 and ATSah_0_5G64760 and AtCg00070 and AtCg00080 and AtCg00220 and AtCg00270 and AtCg00300 and AtCg00550 and AtCg00560 and AtCg00570 and AtCg00580 and AtCg00690 and AtCg00700

736. photosystem II (PSII_h_EXP_181), EC 1.10.3.9
   2 H2O, water [chloroplast] + 4 H+, proton [chloroplast] + 4 Photon [chloroplast] + 2 Plastoquinone-9 [chloroplast] + 0.0101535 prot_G00236 [chloroplast] + 0.00851752 prot_G00247 [chloroplast] + 0.0043989 prot_G00294 [chloroplast] + 0.00585607 prot_G00357 [chloroplast] + 0.00411388 prot_G00602 [chloroplast] + 0.00354605 prot_G00645 [chloroplast] + 0.00334461 prot_G00899 [chloroplast] + 0.00721216 prot_G00996 [chloroplast] + 0.0106338 prot_G01424 [chloroplast] + 0.0033811 prot_G01591 [chloroplast] + 0.0118793 prot_G01704 [chloroplast] + 0.0170967 prot_G01712 [chloroplast] + 0.0266649 prot_G01737 [chloroplast] + 0.0144323 prot_P56761 [chloroplast] + 0.00342562 prot_P56779 [chloroplast] + 0.00150243 prot_P56781 [chloroplast] + 0.0025454 prot_P56782 [chloroplast] + 0.00239724 prot_P56790 [chloroplast] + 0.00163125 prot_P60129 [chloroplast] + 0.00139477 prot_P61839 [chloroplast] + 0.00161446 prot_P62095 [chloroplast] + 0.00152104 prot_P62100 [chloroplast] + 0.00138054 prot_P62109 [chloroplast] + 0.00172321 prot_P62113 [chloroplast] → O2, oxygen [chloroplast] + 4 H+, proton [thylakoidLumen] + 2 Plastoquinol-9 [chloroplast]
   Genes: ATSah_0_CG10040 and ATSah_0_CG10660 and ATSah_0_CG10880 and ATSah_0_CG10990 and ATSah_0_1G15510 and ATSah_0_1G42560 and ATSah_0_1G60130 and ATSah_0_1G70900 and ATSah_0_2G15380 and ATSah_0_2G30860 and ATSah_0_3G30240 and ATSah_0_4G29200 and ATSah_0_5G64760 and AtCg00070 and AtCg00080 and AtCg00220 and AtCg00270 and AtCg00300 and AtCg00550 and AtCg00560 and AtCg00570 and AtCg00580 and AtCg00690 and AtCg00700

737. photosystem II (PSII_h_EXP_182), EC 1.10.3.9
   2 H2O, water [chloroplast] + 4 H+, proton [chloroplast] + 4 Photon [chloroplast] + 2 Plastoquinone-9 [chloroplast] + 0.0101535 prot_G00236 [chloroplast] + 0.00851752 prot_G00247 [chloroplast] + 0.0043989 prot_G00294 [chloroplast] + 0.00585607 prot_G00357 [chloroplast] + 0.00411388 prot_G00602 [chloroplast] + 0.00354605 prot_G00645 [chloroplast] + 0.00334461 prot_G00899 [chloroplast] + 0.00721216 prot_G00996 [chloroplast] + 0.0106338 prot_G01424 [chloroplast] + 0.0033811 prot_G01591 [chloroplast] + 0.0266649 prot_G01623 [chloroplast] + 0.0170967 prot_G01637 [chloroplast] + 0.0118793 prot_G01704 [chloroplast] + 0.0144323 prot_P56761 [chloroplast] + 0.00342562 prot_P56779 [chloroplast] + 0.00150243 prot_P56781 [chloroplast] + 0.0025454 prot_P56782 [chloroplast] + 0.00239724 prot_P56790 [chloroplast] + 0.00163125 prot_P60129 [chloroplast] + 0.00139477 prot_P61839 [chloroplast] + 0.00161446 prot_P62095 [chloroplast] + 0.00152104 prot_P62100 [chloroplast] + 0.00138054 prot_P62109 [chloroplast] + 0.00172321 prot_P62113 [chloroplast] → O2, oxygen [chloroplast] + 4 H+, proton [thylakoidLumen] + 2 Plastoquinol-9 [chloroplast]
   Genes: ATSah_0_CG10040 and ATSah_0_CG10560 and ATSah_0_CG10980 and ATSah_0_CG10990 and ATSah_0_1G15510 and ATSah_0_1G42560 and ATSah_0_1G60130 and ATSah_0_1G70900 and ATSah_0_2G15380 and ATSah_0_2G30860 and ATSah_0_3G30240 and ATSah_0_4G29200 and ATSah_0_5G64760 and AtCg00070 and AtCg00080 and AtCg00220 and AtCg00270 and AtCg00300 and AtCg00550 and AtCg00560 and AtCg00570 and AtCg00580 and AtCg00690 and AtCg00700

738. photosystem II (PSII_h_EXP_183), EC 1.10.3.9
   2 H2O, water [chloroplast] + 4 H+, proton [chloroplast] + 4 Photon [chloroplast] + 2 Plastoquinone-9 [chloroplast] + 0.0101535 prot_G00236 [chloroplast] + 0.00851752 prot_G00247 [chloroplast] + 0.0043989 prot_G00294 [chloroplast] + 0.00585607 prot_G00357 [chloroplast] + 0.00411388 prot_G00602 [chloroplast] + 0.00354605 prot_G00645 [chloroplast] + 0.00334461 prot_G00899 [chloroplast] + 0.00721216 prot_G00996 [chloroplast] + 0.0106338 prot_G01424 [chloroplast] + 0.0170967 prot_G01606 [chloroplast] + 0.0118793 prot_G01662 [chloroplast] + 0.0033811 prot_G01673 [chloroplast] + 0.0266649 prot_G01748 [chloroplast] + 0.0144323 prot_P56761 [chloroplast] + 0.00342562 prot_P56779 [chloroplast] + 0.00150243 prot_P56781 [chloroplast] + 0.0025454 prot_P56782 [chloroplast] + 0.00239724 prot_P56790 [chloroplast] + 0.00163125 prot_P60129 [chloroplast] + 0.00139477 prot_P61839 [chloroplast] + 0.00161446 prot_P62095 [chloroplast] + 0.00152104 prot_P62100 [chloroplast] + 0.00138054 prot_P62109 [chloroplast] + 0.00172321 prot_P62113 [chloroplast] → O2, oxygen [chloroplast] + 4 H+, proton [thylakoidLumen] + 2 Plastoquinol-9 [chloroplast]
   Genes: ATSah_0_CG10150 and ATSah_0_CG10210 and ATSah_0_CG11090 and ATSah_0_CG11100 and ATSah_0_1G15510 and ATSah_0_1G42560 and ATSah_0_1G60130 and ATSah_0_1G70900 and ATSah_0_2G15380 and ATSah_0_2G30860 and ATSah_0_3G30240 and ATSah_0_4G29200 and ATSah_0_5G64760 and AtCg00070 and AtCg00080 and AtCg00220 and AtCg00270 and AtCg00300 and AtCg00550 and AtCg00560 and AtCg00570 and AtCg00580 and AtCg00690 and AtCg00700

739. photosystem II (PSII_h_EXP_184), EC 1.10.3.9
   2 H2O, water [chloroplast] + 4 H+, proton [chloroplast] + 4 Photon [chloroplast] + 2 Plastoquinone-9 [chloroplast] + 0.0101535 prot_G00236 [chloroplast] + 0.00851752 prot_G00247 [chloroplast] + 0.0043989 prot_G00294 [chloroplast] + 0.00585607 prot_G00357 [chloroplast] + 0.00411388 prot_G00602 [chloroplast] + 0.00354605 prot_G00645 [chloroplast] + 0.00334461 prot_G00899 [chloroplast] + 0.00721216 prot_G00996 [chloroplast] + 0.0106338 prot_G01424 [chloroplast] + 0.0118793 prot_G01662 [chloroplast] + 0.0033811 prot_G01701 [chloroplast] + 0.0170967 prot_G01712 [chloroplast] + 0.0266649 prot_G01722 [chloroplast] + 0.0144323 prot_P56761 [chloroplast] + 0.00342562 prot_P56779 [chloroplast] + 0.00150243 prot_P56781 [chloroplast] + 0.0025454 prot_P56782 [chloroplast] + 0.00239724 prot_P56790 [chloroplast] + 0.00163125 prot_P60129 [chloroplast] + 0.00139477 prot_P61839 [chloroplast] + 0.00161446 prot_P62095 [chloroplast] + 0.00152104 prot_P62100 [chloroplast] + 0.00138054 prot_P62109 [chloroplast] + 0.00172321 prot_P62113 [chloroplast] → O2, oxygen [chloroplast] + 4 H+, proton [thylakoidLumen] + 2 Plastoquinol-9 [chloroplast]
   Genes: ATSah_0_CG10150 and ATSah_0_CG10620 and ATSah_0_CG10880 and ATSah_0_CG10890 and ATSah_0_1G15510 and ATSah_0_1G42560 and ATSah_0_1G60130 and ATSah_0_1G70900 and ATSah_0_2G15380 and ATSah_0_2G30860 and ATSah_0_3G30240 and ATSah_0_4G29200 and ATSah_0_5G64760 and AtCg00070 and AtCg00080 and AtCg00220 and AtCg00270 and AtCg00300 and AtCg00550 and AtCg00560 and AtCg00570 and AtCg00580 and AtCg00690 and AtCg00700

740. photosystem II (PSII_h_EXP_185), EC 1.10.3.9
   2 H2O, water [chloroplast] + 4 H+, proton [chloroplast] + 4 Photon [chloroplast] + 2 Plastoquinone-9 [chloroplast] + 0.0101535 prot_G00236 [chloroplast] + 0.00851752 prot_G00247 [chloroplast] + 0.0043989 prot_G00294 [chloroplast] + 0.00585607 prot_G00357 [chloroplast] + 0.00411388 prot_G00602 [chloroplast] + 0.00354605 prot_G00645 [chloroplast] + 0.00334461 prot_G00899 [chloroplast] + 0.00721216 prot_G00996 [chloroplast] + 0.0106338 prot_G01424 [chloroplast] + 0.0170967 prot_G01606 [chloroplast] + 0.0115563 prot_G01681 [chloroplast] + 0.0033811 prot_G01701 [chloroplast] + 0.0266649 prot_G01748 [chloroplast] + 0.0144323 prot_P56761 [chloroplast] + 0.00342562 prot_P56779 [chloroplast] + 0.00150243 prot_P56781 [chloroplast] + 0.0025454 prot_P56782 [chloroplast] + 0.00239724 prot_P56790 [chloroplast] + 0.00163125 prot_P60129 [chloroplast] + 0.00139477 prot_P61839 [chloroplast] + 0.00161446 prot_P62095 [chloroplast] + 0.00152104 prot_P62100 [chloroplast] + 0.00138054 prot_P62109 [chloroplast] + 0.00172321 prot_P62113 [chloroplast] → O2, oxygen [chloroplast] + 4 H+, proton [thylakoidLumen] + 2 Plastoquinol-9 [chloroplast]
   Genes: ATSah_0_CG10210 and ATSah_0_CG10340 and ATSah_0_CG10890 and ATSah_0_CG11090 and ATSah_0_1G15510 and ATSah_0_1G42560 and ATSah_0_1G60130 and ATSah_0_1G70900 and ATSah_0_2G15380 and ATSah_0_2G30860 and ATSah_0_3G30240 and ATSah_0_4G29200 and ATSah_0_5G64760 and AtCg00070 and AtCg00080 and AtCg00220 and AtCg00270 and AtCg00300 and AtCg00550 and AtCg00560 and AtCg00570 and AtCg00580 and AtCg00690 and AtCg00700

741. photosystem II (PSII_h_EXP_186), EC 1.10.3.9
   2 H2O, water [chloroplast] + 4 H+, proton [chloroplast] + 4 Photon [chloroplast] + 2 Plastoquinone-9 [chloroplast] + 0.0101535 prot_G00236 [chloroplast] + 0.00851752 prot_G00247 [chloroplast] + 0.0043989 prot_G00294 [chloroplast] + 0.00585607 prot_G00357 [chloroplast] + 0.00411388 prot_G00602 [chloroplast] + 0.00354605 prot_G00645 [chloroplast] + 0.00334461 prot_G00899 [chloroplast] + 0.00721216 prot_G00996 [chloroplast] + 0.0106338 prot_G01424 [chloroplast] + 0.0033811 prot_G01673 [chloroplast] + 0.0115563 prot_G01681 [chloroplast] + 0.0170967 prot_G01712 [chloroplast] + 0.0266649 prot_G01748 [chloroplast] + 0.0144323 prot_P56761 [chloroplast] + 0.00342562 prot_P56779 [chloroplast] + 0.00150243 prot_P56781 [chloroplast] + 0.0025454 prot_P56782 [chloroplast] + 0.00239724 prot_P56790 [chloroplast] + 0.00163125 prot_P60129 [chloroplast] + 0.00139477 prot_P61839 [chloroplast] + 0.00161446 prot_P62095 [chloroplast] + 0.00152104 prot_P62100 [chloroplast] + 0.00138054 prot_P62109 [chloroplast] + 0.00172321 prot_P62113 [chloroplast] → O2, oxygen [chloroplast] + 4 H+, proton [thylakoidLumen] + 2 Plastoquinol-9 [chloroplast]
   Genes: ATSah_0_CG10210 and ATSah_0_CG10340 and ATSah_0_CG10880 and ATSah_0_CG11100 and ATSah_0_1G15510 and ATSah_0_1G42560 and ATSah_0_1G60130 and ATSah_0_1G70900 and ATSah_0_2G15380 and ATSah_0_2G30860 and ATSah_0_3G30240 and ATSah_0_4G29200 and ATSah_0_5G64760 and AtCg00070 and AtCg00080 and AtCg00220 and AtCg00270 and AtCg00300 and AtCg00550 and AtCg00560 and AtCg00570 and AtCg00580 and AtCg00690 and AtCg00700

742. photosystem II (PSII_h_EXP_187), EC 1.10.3.9
   2 H2O, water [chloroplast] + 4 H+, proton [chloroplast] + 4 Photon [chloroplast] + 2 Plastoquinone-9 [chloroplast] + 0.0101535 prot_G00236 [chloroplast] + 0.00851752 prot_G00247 [chloroplast] + 0.0043989 prot_G00294 [chloroplast] + 0.00585607 prot_G00357 [chloroplast] + 0.00411388 prot_G00602 [chloroplast] + 0.00354605 prot_G00645 [chloroplast] + 0.00334461 prot_G00899 [chloroplast] + 0.00721216 prot_G00996 [chloroplast] + 0.0106338 prot_G01424 [chloroplast] + 0.0170967 prot_G01637 [chloroplast] + 0.0033811 prot_G01701 [chloroplast] + 0.0118793 prot_G01704 [chloroplast] + 0.0266649 prot_G01722 [chloroplast] + 0.0144323 prot_P56761 [chloroplast] + 0.00342562 prot_P56779 [chloroplast] + 0.00150243 prot_P56781 [chloroplast] + 0.0025454 prot_P56782 [chloroplast] + 0.00239724 prot_P56790 [chloroplast] + 0.00163125 prot_P60129 [chloroplast] + 0.00139477 prot_P61839 [chloroplast] + 0.00161446 prot_P62095 [chloroplast] + 0.00152104 prot_P62100 [chloroplast] + 0.00138054 prot_P62109 [chloroplast] + 0.00172321 prot_P62113 [chloroplast] → O2, oxygen [chloroplast] + 4 H+, proton [thylakoidLumen] + 2 Plastoquinol-9 [chloroplast]
   Genes: ATSah_0_CG10040 and ATSah_0_CG10620 and ATSah_0_CG10890 and ATSah_0_CG10980 and ATSah_0_1G15510 and ATSah_0_1G42560 and ATSah_0_1G60130 and ATSah_0_1G70900 and ATSah_0_2G15380 and ATSah_0_2G30860 and ATSah_0_3G30240 and ATSah_0_4G29200 and ATSah_0_5G64760 and AtCg00070 and AtCg00080 and AtCg00220 and AtCg00270 and AtCg00300 and AtCg00550 and AtCg00560 and AtCg00570 and AtCg00580 and AtCg00690 and AtCg00700

743. photosystem II (PSII_h_EXP_188), EC 1.10.3.9
   2 H2O, water [chloroplast] + 4 H+, proton [chloroplast] + 4 Photon [chloroplast] + 2 Plastoquinone-9 [chloroplast] + 0.0101535 prot_G00236 [chloroplast] + 0.00851752 prot_G00247 [chloroplast] + 0.0043989 prot_G00294 [chloroplast] + 0.00585607 prot_G00357 [chloroplast] + 0.00411388 prot_G00602 [chloroplast] + 0.00354605 prot_G00645 [chloroplast] + 0.00334461 prot_G00899 [chloroplast] + 0.00721216 prot_G00996 [chloroplast] + 0.0106338 prot_G01424 [chloroplast] + 0.0033811 prot_G01591 [chloroplast] + 0.0118793 prot_G01704 [chloroplast] + 0.0170967 prot_G01712 [chloroplast] + 0.0266649 prot_G01722 [chloroplast] + 0.0144323 prot_P56761 [chloroplast] + 0.00342562 prot_P56779 [chloroplast] + 0.00150243 prot_P56781 [chloroplast] + 0.0025454 prot_P56782 [chloroplast] + 0.00239724 prot_P56790 [chloroplast] + 0.00163125 prot_P60129 [chloroplast] + 0.00139477 prot_P61839 [chloroplast] + 0.00161446 prot_P62095 [chloroplast] + 0.00152104 prot_P62100 [chloroplast] + 0.00138054 prot_P62109 [chloroplast] + 0.00172321 prot_P62113 [chloroplast] → O2, oxygen [chloroplast] + 4 H+, proton [thylakoidLumen] + 2 Plastoquinol-9 [chloroplast]
   Genes: ATSah_0_CG10040 and ATSah_0_CG10620 and ATSah_0_CG10880 and ATSah_0_CG10990 and ATSah_0_1G15510 and ATSah_0_1G42560 and ATSah_0_1G60130 and ATSah_0_1G70900 and ATSah_0_2G15380 and ATSah_0_2G30860 and ATSah_0_3G30240 and ATSah_0_4G29200 and ATSah_0_5G64760 and AtCg00070 and AtCg00080 and AtCg00220 and AtCg00270 and AtCg00300 and AtCg00550 and AtCg00560 and AtCg00570 and AtCg00580 and AtCg00690 and AtCg00700

744. photosystem II (PSII_h_EXP_189), EC 1.10.3.9
   2 H2O, water [chloroplast] + 4 H+, proton [chloroplast] + 4 Photon [chloroplast] + 2 Plastoquinone-9 [chloroplast] + 0.0101535 prot_G00236 [chloroplast] + 0.00851752 prot_G00247 [chloroplast] + 0.0043989 prot_G00294 [chloroplast] + 0.00585607 prot_G00357 [chloroplast] + 0.00411388 prot_G00602 [chloroplast] + 0.00354605 prot_G00645 [chloroplast] + 0.00334461 prot_G00899 [chloroplast] + 0.00721216 prot_G00996 [chloroplast] + 0.0106338 prot_G01424 [chloroplast] + 0.0033811 prot_G01591 [chloroplast] + 0.0170967 prot_G01637 [chloroplast] + 0.0115563 prot_G01681 [chloroplast] + 0.0266649 prot_G01748 [chloroplast] + 0.0144323 prot_P56761 [chloroplast] + 0.00342562 prot_P56779 [chloroplast] + 0.00150243 prot_P56781 [chloroplast] + 0.0025454 prot_P56782 [chloroplast] + 0.00239724 prot_P56790 [chloroplast] + 0.00163125 prot_P60129 [chloroplast] + 0.00139477 prot_P61839 [chloroplast] + 0.00161446 prot_P62095 [chloroplast] + 0.00152104 prot_P62100 [chloroplast] + 0.00138054 prot_P62109 [chloroplast] + 0.00172321 prot_P62113 [chloroplast] → O2, oxygen [chloroplast] + 4 H+, proton [thylakoidLumen] + 2 Plastoquinol-9 [chloroplast]
   Genes: ATSah_0_CG10210 and ATSah_0_CG10340 and ATSah_0_CG10980 and ATSah_0_CG10990 and ATSah_0_1G15510 and ATSah_0_1G42560 and ATSah_0_1G60130 and ATSah_0_1G70900 and ATSah_0_2G15380 and ATSah_0_2G30860 and ATSah_0_3G30240 and ATSah_0_4G29200 and ATSah_0_5G64760 and AtCg00070 and AtCg00080 and AtCg00220 and AtCg00270 and AtCg00300 and AtCg00550 and AtCg00560 and AtCg00570 and AtCg00580 and AtCg00690 and AtCg00700

745. photosystem II (PSII_h_EXP_19), EC 1.10.3.9
   2 H2O, water [chloroplast] + 4 H+, proton [chloroplast] + 4 Photon [chloroplast] + 2 Plastoquinone-9 [chloroplast] + 0.0101535 prot_G00236 [chloroplast] + 0.00851752 prot_G00247 [chloroplast] + 0.0043989 prot_G00294 [chloroplast] + 0.00585607 prot_G00357 [chloroplast] + 0.00411388 prot_G00602 [chloroplast] + 0.00354605 prot_G00645 [chloroplast] + 0.00334461 prot_G00899 [chloroplast] + 0.00721216 prot_G00996 [chloroplast] + 0.0106338 prot_G01424 [chloroplast] + 0.0266649 prot_G01579 [chloroplast] + 0.0170967 prot_G01637 [chloroplast] + 0.0033811 prot_G01673 [chloroplast] + 0.0118793 prot_G01719 [chloroplast] + 0.0144323 prot_P56761 [chloroplast] + 0.00342562 prot_P56779 [chloroplast] + 0.00150243 prot_P56781 [chloroplast] + 0.0025454 prot_P56782 [chloroplast] + 0.00239724 prot_P56790 [chloroplast] + 0.00163125 prot_P60129 [chloroplast] + 0.00139477 prot_P61839 [chloroplast] + 0.00161446 prot_P62095 [chloroplast] + 0.00152104 prot_P62100 [chloroplast] + 0.00138054 prot_P62109 [chloroplast] + 0.00172321 prot_P62113 [chloroplast] → O2, oxygen [chloroplast] + 4 H+, proton [thylakoidLumen] + 2 Plastoquinol-9 [chloroplast]
   Genes: ATSah_0_CG10480 and ATSah_0_CG10980 and ATSah_0_CG11100 and ATSah_0_CG11620 and ATSah_0_1G15510 and ATSah_0_1G42560 and ATSah_0_1G60130 and ATSah_0_1G70900 and ATSah_0_2G15380 and ATSah_0_2G30860 and ATSah_0_3G30240 and ATSah_0_4G29200 and ATSah_0_5G64760 and AtCg00070 and AtCg00080 and AtCg00220 and AtCg00270 and AtCg00300 and AtCg00550 and AtCg00560 and AtCg00570 and AtCg00580 and AtCg00690 and AtCg00700

746. photosystem II (PSII_h_EXP_190), EC 1.10.3.9
   2 H2O, water [chloroplast] + 4 H+, proton [chloroplast] + 4 Photon [chloroplast] + 2 Plastoquinone-9 [chloroplast] + 0.0101535 prot_G00236 [chloroplast] + 0.00851752 prot_G00247 [chloroplast] + 0.0043989 prot_G00294 [chloroplast] + 0.00585607 prot_G00357 [chloroplast] + 0.00411388 prot_G00602 [chloroplast] + 0.00354605 prot_G00645 [chloroplast] + 0.00334461 prot_G00899 [chloroplast] + 0.00721216 prot_G00996 [chloroplast] + 0.0106338 prot_G01424 [chloroplast] + 0.0266649 prot_G01579 [chloroplast] + 0.0170967 prot_G01637 [chloroplast] + 0.0118793 prot_G01662 [chloroplast] + 0.0033811 prot_G01701 [chloroplast] + 0.0144323 prot_P56761 [chloroplast] + 0.00342562 prot_P56779 [chloroplast] + 0.00150243 prot_P56781 [chloroplast] + 0.0025454 prot_P56782 [chloroplast] + 0.00239724 prot_P56790 [chloroplast] + 0.00163125 prot_P60129 [chloroplast] + 0.00139477 prot_P61839 [chloroplast] + 0.00161446 prot_P62095 [chloroplast] + 0.00152104 prot_P62100 [chloroplast] + 0.00138054 prot_P62109 [chloroplast] + 0.00172321 prot_P62113 [chloroplast] → O2, oxygen [chloroplast] + 4 H+, proton [thylakoidLumen] + 2 Plastoquinol-9 [chloroplast]
   Genes: ATSah_0_CG10150 and ATSah_0_CG10480 and ATSah_0_CG10890 and ATSah_0_CG10980 and ATSah_0_1G15510 and ATSah_0_1G42560 and ATSah_0_1G60130 and ATSah_0_1G70900 and ATSah_0_2G15380 and ATSah_0_2G30860 and ATSah_0_3G30240 and ATSah_0_4G29200 and ATSah_0_5G64760 and AtCg00070 and AtCg00080 and AtCg00220 and AtCg00270 and AtCg00300 and AtCg00550 and AtCg00560 and AtCg00570 and AtCg00580 and AtCg00690 and AtCg00700

747. photosystem II (PSII_h_EXP_191), EC 1.10.3.9
   2 H2O, water [chloroplast] + 4 H+, proton [chloroplast] + 4 Photon [chloroplast] + 2 Plastoquinone-9 [chloroplast] + 0.0101535 prot_G00236 [chloroplast] + 0.00851752 prot_G00247 [chloroplast] + 0.0043989 prot_G00294 [chloroplast] + 0.00585607 prot_G00357 [chloroplast] + 0.00411388 prot_G00602 [chloroplast] + 0.00354605 prot_G00645 [chloroplast] + 0.00334461 prot_G00899 [chloroplast] + 0.00721216 prot_G00996 [chloroplast] + 0.0106338 prot_G01424 [chloroplast] + 0.0266649 prot_G01579 [chloroplast] + 0.0033811 prot_G01591 [chloroplast] + 0.0118793 prot_G01662 [chloroplast] + 0.0170967 prot_G01712 [chloroplast] + 0.0144323 prot_P56761 [chloroplast] + 0.00342562 prot_P56779 [chloroplast] + 0.00150243 prot_P56781 [chloroplast] + 0.0025454 prot_P56782 [chloroplast] + 0.00239724 prot_P56790 [chloroplast] + 0.00163125 prot_P60129 [chloroplast] + 0.00139477 prot_P61839 [chloroplast] + 0.00161446 prot_P62095 [chloroplast] + 0.00152104 prot_P62100 [chloroplast] + 0.00138054 prot_P62109 [chloroplast] + 0.00172321 prot_P62113 [chloroplast] → O2, oxygen [chloroplast] + 4 H+, proton [thylakoidLumen] + 2 Plastoquinol-9 [chloroplast]
   Genes: ATSah_0_CG10150 and ATSah_0_CG10480 and ATSah_0_CG10880 and ATSah_0_CG10990 and ATSah_0_1G15510 and ATSah_0_1G42560 and ATSah_0_1G60130 and ATSah_0_1G70900 and ATSah_0_2G15380 and ATSah_0_2G30860 and ATSah_0_3G30240 and ATSah_0_4G29200 and ATSah_0_5G64760 and AtCg00070 and AtCg00080 and AtCg00220 and AtCg00270 and AtCg00300 and AtCg00550 and AtCg00560 and AtCg00570 and AtCg00580 and AtCg00690 and AtCg00700